1841868.3 (emmamglass/ProbioticsAndWomensHealth): genome-scale metabolic model of Provencibacterium massiliense
File 1841868.3.sbml in the GitHub repository emmamglass/ProbioticsAndWomensHealth.

The model has 1063 reactions, 1155 metabolites and 919 genes. Metabolites by compartment: cytosol 1106, extracellular 49.
The model file names no subsystems; reactions are grouped by the subsystem or pathway that their identifiers have in BiGG, VMH, KEGG or MetaCyc, so a group may be only a fragment of its pathway.

Subsystems (reactions, genes):
- Reactions with no subsystem: 92, 143
- Purine metabolism: 74, 87
- Pyrimidine metabolism: 67, 56
- Exchange and demand reactions: 50, 0
- Transport: 42, 0
- Porphyrin and chlorophyll metabolism: 35, 43
- Fatty acid biosynthesis: 35, 17
- Glycolysis / Gluconeogenesis: 30, 55
- Arginine and proline metabolism: 23, 26
- Cysteine and methionine metabolism: 22, 32
- Glycine, serine and threonine metabolism: 21, 33
- Galactose metabolism: 20, 23
- Fructose and mannose metabolism: 19, 25
- Amino sugar and nucleotide sugar metabolism: 18, 25
- Alanine, aspartate and glutamate metabolism: 17, 32
- Valine, leucine and isoleucine biosynthesis: 17, 16
- Nicotinate and nicotinamide metabolism: 17, 22
- Ubiquinone and other terpenoid-quinone biosynthesis: 16, 20
- One carbon pool by folate: 15, 10
- Phenylalanine, tyrosine and tryptophan biosynthesis: 15, 18
- Pantothenate and CoA biosynthesis: 14, 18
- Lysine biosynthesis: 13, 18
- Pentose and glucuronate interconversions: 13, 25
- Pentose phosphate pathway: 13, 32
- Phenylalanine metabolism: 13, 24
- Valine, leucine and isoleucine degradation: 12, 5
- Histidine metabolism: 12, 17
- Glycerophospholipid metabolism: 12, 15
- Vitamin B6 metabolism: 11, 9
- Terpenoid backbone biosynthesis: 11, 11
- Pyruvate metabolism: 11, 23
- Starch and sucrose metabolism: 11, 16
- Drug metabolism - other enzymes: 10, 13
- Glyoxylate and dicarboxylate metabolism: 10, 21
- Methane metabolism: 10, 13
- Butanoate metabolism: 9, 14
- Propanoate metabolism: 9, 13
- Glycerolipid metabolism: 8, 13
- Aminobenzoate degradation: 8, 10
- Tryptophan metabolism: 7, 13
- Ascorbate and aldarate metabolism: 7, 8
- Folate biosynthesis: 7, 5
- Fatty acid elongation: 7, 1
- Streptomycin biosynthesis: 6, 14
- Selenocompound metabolism: 6, 20
- Glucosinolate biosynthesis: 6, 1
- Lipopolysaccharide biosynthesis: 6, 6
- Peptidoglycan biosynthesis: 6, 10
- Citrate cycle (TCA cycle): 6, 7
- Glutathione metabolism: 6, 3
- Nitrogen metabolism: 5, 12
- Sphingolipid metabolism: 5, 10
- Cyanoamino acid metabolism: 5, 4
- Fluorobenzoate degradation: 5, 1
- Thiamine metabolism: 4, 7
- Chlorocyclohexane and chlorobenzene degradation: 4, 3
- Chloroalkane and chloroalkene degradation: 4, 8
- Tyrosine metabolism: 4, 6
- Riboflavin metabolism: 4, 11
- Sulfur metabolism: 4, 5
- Biotin metabolism: 4, 6
- Xylene degradation: 4, 1
- D-Glutamine and D-glutamate metabolism: 3, 3
- Fatty Acid Degradation: 3, 7
- D-Alanine metabolism: 3, 6
- Phenylpropanoid biosynthesis: 3, 3
- Taurine and hypotaurine metabolism: 3, 5
- Steroid hormone biosynthesis: 3, 3
- Monoterpenoid biosynthesis: 3, 1
- Limonene and pinene degradation: 3, 4
- Drug metabolism - cytochrome P450: 3, 3
- Lysine degradation: 3, 4
- Inositol phosphate metabolism: 3, 5
- Benzoate degradation: 3, 2
- Carbon fixation in photosynthetic organisms: 2, 8
- Naphthalene degradation: 2, 4
- Aminoacyl-tRNA biosynthesis: 2, 4
- Metabolism of xenobiotics by cytochrome P450: 2, 5
- Styrene degradation: 2, 4
- Arachidonic acid metabolism: 2, 1
- beta-Alanine metabolism: 2, 2
- Caprolactam degradation: 2, 3
- Sesquiterpenoid and triterpenoid biosynthesis: 2, 1
- Lipoic acid metabolism: 2, 1
- capsaicin biosynthesis: 2, 0
- S-methyl-5'-thioadenosine degradation III: 1, 2
- Biosynthesis of ansamycins: 1, 5
- fructoselysine and psicoselysine degradation: 1, 6
- superpathway of seleno-compound metabolism: 1, 1
- N-Glycan biosynthesis: 1, 1
- Biosynthesis of unsaturated fatty acids: 1, 7
- molybdenum cofactor biosynthesis: 1, 3
- cyanate degradation: 1, 2
- lactose degradation II: 1, 2
- citrate lyase activation: 1, 1
- Ether lipid metabolism: 1, 1
- enterobacterial common antigen biosynthesis: 1, 1
- Retinol metabolism: 1, 3
- unsaturated, even numbered fatty acid beta-oxidation: 1, 1
- Butirosin and neomycin biosynthesis: 1, 1
- Phosphonate and phosphinate metabolism: 1, 1
- glycerol degradation V: 1, 2
- beta-alanine biosynthesis II: 1, 2
- pyruvate fermentation to acetate and lactate I: 1, 1
- superpathway of cytosolic glycolysis (plants), pyruvate dehydrogenase and TCA cycle: 1, 1
- Glycosphingolipid biosynthesis - ganglio series: 1, 1
- L-lysine biosynthesis I: 1, 0
- type IV lipoteichoic acid biosynthesis (S. pneumoniae): 1, 0
- superpathway of phospholipid biosynthesis I (bacteria): 1, 0
- iron reduction and absorption: 1, 0
- L-methionine biosynthesis IV (archaea): 1, 0
- assimilatory sulfate reduction II: 1, 0
- L-proline biosynthesis II (from arginine): 1, 0

Biomass reaction Biomass Reaction: 0.4 Protein biosynthesis + 0.15 RNA transcription + 0.05 DNA replication + 0.05 Lipid + 0.2 Cofactor Pool + 20 H2O + 20 ATP => Biomass + 20 ADP + 20 Phosphate